One subsystem of 1241616.6 (emmamglass/PATHGENN), a genome-scale metabolic model of Staphylococcus aureus subsp. aureus DSM 20231: 6 reactions and 18 genes.
The model file names no subsystems; reactions are grouped by the subsystem or pathway that their identifiers have in BiGG, VMH, KEGG or MetaCyc, so a group may be only a fragment of its pathway.
Identifiers like sau:SA1367 are KEGG genes, often of other species, which seem to stand in for this genome's matching genes.

- Glycine + NAD + Tetrahydrofolate <-> NADH + CO2 + NH3 + 5-10-Methylenetetrahydrofolate in the cytosol. Aminomethyltransferase (EC 1.4.4.2, 1.8.1.4, 2.1.2.10), encoded by sau:SA1367 or sam:MW1471 or sao:SAOUHSC_01043 or sac:SACOL0877 or sam:MW1487 or snl:BJD96_01255 or sam:MW1488.
- 2 H2O2 -> 2 H2O + O2 in the cytosol. CAT (EC 1.11.1.21, 1.11.1.6), encoded by sau:SA1170 or rsa:RSal33209_0845.
- 2-Phosphoglycolate + H2O -> Phosphate + Glycolate in the cytosol. Phosphoglycolate Phosphatase, Glyoxysomal (EC 3.1.3.18), encoded by sam:MW0510 or ccel:CCDG5_1790 or psab:PSAB_17015 or sax:USA300HOU_0566.
- NAD + Glycolate <-> Glyoxalate + NADH + H+ in the cytosol. Glycolate dehydrogenase (NAD) (EC 1.1.1.26, 1.1.1.29, 1.1.99.14), encoded by sav:SAV0930 or sam:MW2224.
- NADP + Glycolate <-> NADPH + Glyoxalate + H+ in the cytosol. Glyoxylate Reductase (Nadp+) (EC 1.1.1.26, 1.1.1.79), encoded by bpf:BpOF4_16080.
- NAD + Formate -> NADH + CO2 in the cytosol. Nad+ Oxidoreductase (EC 1.17.1.9, 1.2.1.2), encoded by sac:SACOL0162 or saud:CH52_07425.

Subsystem: Glyoxylate and dicarboxylate metabolism